A KEGG organism pathway
Organism: Natronosalvus rutilus (Prokaryotes > Archaea > Methanobacteriota > Natronosalvus)
Genes are placed on KEGG's reference pathway by orthology. The organism may not use every step.

Reaction sequence 1
(1) Pyruvate => (S)-2-Acetolactate. (S)-2-Acetolactate + CO2 <=> 2 Pyruvate (R00226, EC 2.2.1.6). Catalysed by acetolactate synthase I/II/III large subunit: NGM29_06620, ilvB (NGM29_07720), NGM29_07775, NGM29_11155; acetolactate synthase I/III small subunit: ilvN (NGM29_07715).
(2) (S)-2-Acetolactate <=> 3-Hydroxy-3-methyl-2-oxobutanoic acid (R05071, EC 1.1.1.86). Catalysed by ketol-acid reductoisomerase: ilvC (NGM29_07710).
(3) 3-Hydroxy-3-methyl-2-oxobutanoic acid => (R)-2,3-Dihydroxy-3-methylbutanoate. (R)-2,3-Dihydroxy-3-methylbutanoate + NADP+ <=> 3-Hydroxy-3-methyl-2-oxobutanoic acid + NADPH + H+ (R04440, EC 1.1.1.86). Catalysed by ketol-acid reductoisomerase: ilvC.
  Alternative to steps 2-3: (S)-2-Acetolactate => (R)-2,3-Dihydroxy-3-methylbutanoate. (R)-2,3-Dihydroxy-3-methylbutanoate + NADP+ <=> (S)-2-Acetolactate + NADPH + H+ (R04439, EC 1.1.1.86). Catalysed by ketol-acid reductoisomerase: ilvC.
(4) (R)-2,3-Dihydroxy-3-methylbutanoate => 3-Methyl-2-oxobutanoic acid. (R)-2,3-Dihydroxy-3-methylbutanoate <=> 3-Methyl-2-oxobutanoic acid + H2O (R04441, EC 4.2.1.9). Catalysed by dihydroxy-acid dehydratase: ilvD (NGM29_09340), ilvD (NGM29_18725).
(5) 3-Methyl-2-oxobutanoic acid <=> L-Valine. L-Valine + 2-Oxoglutarate <=> 3-Methyl-2-oxobutanoic acid + L-Glutamate (R01214, EC 2.6.1.42). Catalysed by branched-chain amino acid aminotransferase: NGM29_09545, NGM29_15605.
(6) New starting compound: 2-Oxobutanoate => (S)-2-Aceto-2-hydroxybutanoate. Pyruvate + 2-Oxobutanoate <=> (S)-2-Aceto-2-hydroxybutanoate + CO2 (R08648, EC 2.2.1.6). Catalysed by acetolactate synthase I/II/III large subunit: NGM29_06620, ilvB, NGM29_07775, NGM29_11155; acetolactate synthase I/III small subunit: ilvN.
(7) (S)-2-Aceto-2-hydroxybutanoate <=> (R)-3-Hydroxy-3-methyl-2-oxopentanoate (R05069, EC 1.1.1.86). Catalysed by ketol-acid reductoisomerase: ilvC.
(8) (R)-3-Hydroxy-3-methyl-2-oxopentanoate => (R)-2,3-Dihydroxy-3-methylpentanoate. (R)-2,3-Dihydroxy-3-methylpentanoate + NADP+ <=> (R)-3-Hydroxy-3-methyl-2-oxopentanoate + NADPH + H+ (R05068, EC 1.1.1.86). Catalysed by ketol-acid reductoisomerase: ilvC.
(9) (R)-2,3-Dihydroxy-3-methylpentanoate => (S)-3-Methyl-2-oxopentanoic acid. (R)-2,3-Dihydroxy-3-methylpentanoate <=> (S)-3-Methyl-2-oxopentanoic acid + H2O (R05070, EC 4.2.1.9). Catalysed by dihydroxy-acid dehydratase: ilvD.
(10) (S)-3-Methyl-2-oxopentanoic acid <=> L-Isoleucine. L-Isoleucine + 2-Oxoglutarate <=> (S)-3-Methyl-2-oxopentanoic acid + L-Glutamate (R02199, EC 2.6.1.42). Catalysed by branched-chain amino acid aminotransferase: NGM29_09545, NGM29_15605.

Reaction sequence 2
(1) Oxaloacetate + Acetyl-CoA => Citrate. Citrate + CoA <=> Acetyl-CoA + H2O + Oxaloacetate (R00351, EC 2.3.3.1). Catalysed by citrate synthase: NGM29_00505.
(2) Citrate => Isocitrate. Citrate <=> cis-Aconitate + H2O (R01325, EC 4.2.1.3). Catalysed by aconitate hydratase: NGM29_02775, acnA (NGM29_14080), acnA (NGM29_19055). Then: Isocitrate <=> cis-Aconitate + H2O (R01900, EC 4.2.1.3). Catalysed by aconitate hydratase: NGM29_02775, acnA. Alternatively: Citrate <=> Isocitrate (R01324, EC 4.2.1.3). Catalysed by aconitate hydratase: NGM29_02775, acnA.
(3) Isocitrate => 2-Oxoglutarate. Isocitrate + NADP+ <=> Oxalosuccinate + NADPH + H+ (R01899, EC 1.1.1.42). Catalysed by isocitrate dehydrogenase: icd (NGM29_04285). Then: Oxalosuccinate <=> 2-Oxoglutarate + CO2 (R00268, EC 1.1.1.42). Catalysed by isocitrate dehydrogenase: icd. Alternatively: Isocitrate + NADP+ <=> 2-Oxoglutarate + CO2 + NADPH + H+ (R00267, EC 1.1.1.42). Catalysed by isocitrate dehydrogenase: icd.

Reaction sequence 3
(1) L-Glutamate => LysW-L-glutamate. L-Glutamate + alpha-Aminoadipate carrier protein LysW + ATP <=> LysW-L-glutamate + ADP + Orthophosphate (R10929, EC 6.3.2.60). Catalysed by glutamate---[amino group carrier protein] ligase: lysX (NGM29_05185).
(2) LysW-L-glutamate => LysW-L-glutamyl 5-phosphate. LysW-L-glutamate + ATP <=> LysW-L-glutamyl 5-phosphate + ADP (R10930, EC 2.7.2.19). Catalysed by [amino group carrier protein]-L-2-aminoadipate/L-glutamate 6-kinase: NGM29_05195.
(3) LysW-L-glutamyl 5-phosphate => LysW-L-glutamate 5-semialdehyde. LysW-L-glutamyl 5-phosphate + NADPH + H+ <=> LysW-L-glutamate 5-semialdehyde + NADP+ + Orthophosphate (R10931, EC 1.2.1.106). Catalysed by [amino group carrier protein]-6-phospho-L-2-aminoadipate/5-phospho-L-glutamate reductase: argC (NGM29_05190).
(4) LysW-L-glutamate 5-semialdehyde => LysW-L-ornithine. LysW-L-glutamate 5-semialdehyde + L-Glutamate <=> LysW-L-ornithine + 2-Oxoglutarate (R10932, EC 2.6.1.-). Catalysed by [amino-group carrier protein]-gamma-(L-lysyl/L-ornithyl)-L-glutamate aminotransferase: NGM29_05200.
(5) LysW-L-ornithine => L-Ornithine. LysW-L-ornithine + H2O <=> L-Ornithine + alpha-Aminoadipate carrier protein LysW (R10933, EC 3.5.1.132). Catalysed by [amino group carrier protein]-lysine/ornithine hydrolase: NGM29_05205.

Reaction sequence 4
(1) Pyruvate => (R)-2-Methylmalate. Acetyl-CoA + Pyruvate + H2O <=> (R)-2-Methylmalate + CoA (R07399, EC 2.3.3.21). Catalysed by (R)-citramalate synthase: NGM29_12565.
(2) (R)-2-Methylmalate => 2-Methylmaleate. (R)-2-Methylmalate <=> 2-Methylmaleate + H2O (R03896, EC 4.2.1.35). Catalysed by 3-isopropylmalate/(R)-2-methylmalate dehydratase large subunit: leuC (NGM29_07700); 3-isopropylmalate/(R)-2-methylmalate dehydratase small subunit: leuD (NGM29_07695).
(3) 2-Methylmaleate => D-erythro-3-Methylmalate. 2-Methylmaleate + H2O <=> D-erythro-3-Methylmalate (R03898, EC 4.2.1.35). Catalysed by 3-isopropylmalate/(R)-2-methylmalate dehydratase large subunit: leuC; 3-isopropylmalate/(R)-2-methylmalate dehydratase small subunit: leuD.
(4) D-erythro-3-Methylmalate => 2-Oxobutanoate. 2-Oxobutanoate + CO2 + NADH + H+ <=> D-erythro-3-Methylmalate + NAD+ (R00994, EC 1.1.1.85). Catalysed by 3-isopropylmalate dehydrogenase: NGM29_07655.

Reaction sequence 5
(1) 3-Methyl-2-oxobutanoic acid + Acetyl-CoA => alpha-Isopropylmalate. alpha-Isopropylmalate + CoA <=> Acetyl-CoA + 3-Methyl-2-oxobutanoic acid + H2O (R01213, EC 2.3.3.13). Catalysed by 2-isopropylmalate synthase: NGM29_07725.
(2) alpha-Isopropylmalate => (2R,3S)-3-Isopropylmalate. alpha-Isopropylmalate <=> 2-Isopropylmaleate + H2O (R03968, EC 4.2.1.33). Catalysed by 3-isopropylmalate/(R)-2-methylmalate dehydratase large subunit: leuC; 3-isopropylmalate/(R)-2-methylmalate dehydratase small subunit: leuD. Then: (2R,3S)-3-Isopropylmalate <=> 2-Isopropylmaleate + H2O (R04001, EC 4.2.1.33). Catalysed by 3-isopropylmalate/(R)-2-methylmalate dehydratase large subunit: leuC; 3-isopropylmalate/(R)-2-methylmalate dehydratase small subunit: leuD.
(3) (2R,3S)-3-Isopropylmalate => 4-Methyl-2-oxopentanoate. (2R,3S)-3-Isopropylmalate + NAD+ <=> (2S)-2-Isopropyl-3-oxosuccinate + NADH + H+ (R04426, EC 1.1.1.85). Catalysed by 3-isopropylmalate dehydrogenase: NGM29_07655. Then: 4-Methyl-2-oxopentanoate + CO2 <=> (2S)-2-Isopropyl-3-oxosuccinate (R01652). Non-enzymatic.

Reaction sequence 6 (genes listed for only part of it)
(1) L-2-Aminoadipate => LysW-gamma-L-alpha-aminoadipate. Reaction R09775. No gene is listed for this step.
(2) LysW-gamma-L-alpha-aminoadipate => LysW-gamma-L-alpha-aminoadipyl 6-phosphate. LysW-gamma-L-alpha-aminoadipate + ATP <=> LysW-gamma-L-alpha-aminoadipyl 6-phosphate + ADP (R09776, EC 2.7.2.17). Catalysed by [amino group carrier protein]-L-2-aminoadipate/L-glutamate 6-kinase: NGM29_05195.
(3) LysW-gamma-L-alpha-aminoadipyl 6-phosphate => LysW-gamma-L-alpha-aminoadipate 6-semialdehyde. LysW-gamma-L-alpha-aminoadipyl 6-phosphate + NADPH + H+ <=> LysW-gamma-L-alpha-aminoadipate 6-semialdehyde + NADP+ + Orthophosphate (R09777, EC 1.2.1.103). Catalysed by [amino group carrier protein]-6-phospho-L-2-aminoadipate/5-phospho-L-glutamate reductase: argC.
(4) LysW-gamma-L-alpha-aminoadipate 6-semialdehyde => LysW-gamma-L-lysine. LysW-gamma-L-alpha-aminoadipate 6-semialdehyde + L-Glutamate <=> LysW-gamma-L-lysine + 2-Oxoglutarate (R09778, EC 2.6.1.118). Catalysed by [amino-group carrier protein]-gamma-(L-lysyl/L-ornithyl)-L-glutamate aminotransferase: NGM29_05200.
(5) LysW-gamma-L-lysine => L-Lysine. LysW-gamma-L-lysine + H2O <=> L-Lysine + alpha-Aminoadipate carrier protein LysW (R09779, EC 3.5.1.130). Catalysed by [amino group carrier protein]-lysine/ornithine hydrolase: NGM29_05205.

Reaction sequence 7 (genes listed for only part of it)
(1) L-Aspartate => 4-Phospho-L-aspartate. ATP + L-Aspartate <=> ADP + 4-Phospho-L-aspartate (R00480, EC 2.7.2.4). Catalysed by aspartate kinase: NGM29_01095.
(2) 4-Phospho-L-aspartate => L-Aspartate 4-semialdehyde. L-Aspartate 4-semialdehyde + Orthophosphate + NADP+ <=> 4-Phospho-L-aspartate + NADPH + H+ (R02291, EC 1.2.1.11). Catalysed by aspartate-semialdehyde dehydrogenase: asd (NGM29_13545).
(3) L-Aspartate 4-semialdehyde => L-2,4-Diaminobutanoate. L-Glutamate + L-Aspartate 4-semialdehyde <=> 2-Oxoglutarate + L-2,4-Diaminobutanoate (R06977, EC 2.6.1.76). Catalysed by diaminobutyrate-2-oxoglutarate transaminase: NGM29_03420, NGM29_19945.
(4) L-2,4-Diaminobutanoate => N(gamma)-Acetyldiaminobutyrate. Reaction R06978. No gene is listed for this step.
(5) N(gamma)-Acetyldiaminobutyrate => Ectoine. Reaction R06979. No gene is listed for this step.

Further reactions
  N-Acetylornithine => L-Ornithine. N-Acetylornithine + H2O <=> Acetate + L-Ornithine (R00669, EC 3.5.1.16). Catalysed by acetylornithine deacetylase: NGM29_02975, NGM29_03865, NGM29_19865.
  Links 2-Oxoglutarate + L-Phenylalanine and L-Glutamate + Phenylpyruvate. L-Phenylalanine + 2-Oxoglutarate <=> Phenylpyruvate + L-Glutamate (R00694, EC 2.6.1.1). Catalysed by aspartate aminotransferase: NGM29_10985, NGM29_16815, NGM29_17585, NGM29_18635.
  Links 2-Oxoglutarate + L-Tyrosine and L-Glutamate + 3-(4-Hydroxyphenyl)pyruvate. L-Tyrosine + 2-Oxoglutarate <=> 3-(4-Hydroxyphenyl)pyruvate + L-Glutamate (R00734, EC 2.6.1.1). Catalysed by aspartate aminotransferase: NGM29_10985, NGM29_16815, NGM29_17585, NGM29_18635.
  2-Oxoglutarate => Succinyl-CoA. 2 Reduced ferredoxin + Succinyl-CoA + CO2 + 2 H+ <=> 2 Oxidized ferredoxin + 2-Oxoglutarate + CoA (R01197, EC 1.2.7.11, 1.2.7.3). Catalysed by 2-oxoglutarate/2-oxoacid ferredoxin oxidoreductase subunit alpha: NGM29_10945; 2-oxoglutarate/2-oxoacid ferredoxin oxidoreductase subunit beta: NGM29_10950.
  2-Oxoglutarate => Succinyl-CoA. 2-Oxoglutarate + CoA + NAD+ <=> Succinyl-CoA + CO2 + NADH + H+ (R08549, EC 1.2.1.105). Catalysed by dihydrolipoyl dehydrogenase: lpdA (NGM29_03020), lpdA (NGM29_18885).
  2-Oxoadipate => Glutaryl-CoA. 2-Oxoadipate + CoA + NAD+ <=> Glutaryl-CoA + CO2 + NADH + H+ (R01933, EC 1.2.1.-). Catalysed by dihydrolipoyl dehydrogenase: lpdA.
  Pyruvate => Acetyl-CoA. Pyruvate + CoA + NAD+ <=> Acetyl-CoA + CO2 + NADH + H+ (R00209, EC 1.2.1.104). Catalysed by pyruvate dehydrogenase E1 component subunit alpha: pdhA (NGM29_03280), pdhA (NGM29_10480), pdhA (NGM29_15895), pdhA (NGM29_16990); pyruvate dehydrogenase E1 component subunit beta: NGM29_03285; dihydrolipoyl dehydrogenase: lpdA; pyruvate dehydrogenase E2 component (dihydrolipoyllysine-residue acetyltransferase): NGM29_03290.
  Pyruvate => Acetyl-CoA. 2 Reduced ferredoxin + Acetyl-CoA + CO2 + 2 H+ <=> 2 Oxidized ferredoxin + Pyruvate + CoA (R01196, EC 1.2.7.1, 1.2.7.11). Catalysed by pyruvate ferredoxin oxidoreductase alpha subunit: NGM29_18325; pyruvate ferredoxin oxidoreductase beta subunit: NGM29_18320; 2-oxoglutarate/2-oxoacid ferredoxin oxidoreductase subunit alpha: NGM29_10945; 2-oxoglutarate/2-oxoacid ferredoxin oxidoreductase subunit beta: NGM29_10950.
  3-Methyl-2-oxobutanoic acid => 2-Methylpropanoyl-CoA. 3-Methyl-2-oxobutanoic acid + CoA + NAD+ <=> 2-Methylpropanoyl-CoA + CO2 + NADH + H+ (R01210, EC 1.2.1.25). Catalysed by dihydrolipoyl dehydrogenase: lpdA.
  2-Oxobutanoate => Propanoyl-CoA. 2 Oxidized ferredoxin + 2-Oxobutanoate + CoA <=> 2 Reduced ferredoxin + Propanoyl-CoA + CO2 + 2 H+ (R01199, EC 1.2.7.1). Catalysed by pyruvate ferredoxin oxidoreductase alpha subunit: NGM29_18325; pyruvate ferredoxin oxidoreductase beta subunit: NGM29_18320.
  2-Oxobutanoate <=> (S)-2-Aminobutanoate. (S)-2-Aminobutanoate + 2-Oxoglutarate <=> 2-Oxobutanoate + L-Glutamate (R10991, EC 2.6.1.42). Catalysed by branched-chain amino acid aminotransferase: NGM29_09545, NGM29_15605.
  (S)-3-Methyl-2-oxopentanoic acid => (S)-2-Methylbutanoyl-CoA. (S)-3-Methyl-2-oxopentanoic acid + CoA + NAD+ <=> (S)-2-Methylbutanoyl-CoA + CO2 + NADH + H+ (R03171, EC 1.2.1.25). Catalysed by dihydrolipoyl dehydrogenase: lpdA.
  Oxaloacetate <=> L-Aspartate. L-Aspartate + 2-Oxoglutarate <=> Oxaloacetate + L-Glutamate (R00355, EC 2.6.1.1). Catalysed by aspartate aminotransferase: NGM29_10985, NGM29_16815, NGM29_17585, NGM29_18635.
  alpha-Isopropylmalate => (2R,3S)-3-Isopropylmalate. (2R,3S)-3-Isopropylmalate <=> alpha-Isopropylmalate (R10170, EC 4.2.1.33). Catalysed by 3-isopropylmalate/(R)-2-methylmalate dehydratase large subunit: leuC; 3-isopropylmalate/(R)-2-methylmalate dehydratase small subunit: leuD.
  (2R,3S)-3-Isopropylmalate => 4-Methyl-2-oxopentanoate. (2R,3S)-3-Isopropylmalate + NAD+ <=> 4-Methyl-2-oxopentanoate + CO2 + NADH + H+ (R10052, EC 1.1.1.85). Catalysed by 3-isopropylmalate dehydrogenase: NGM29_07655.
  4-Methyl-2-oxopentanoate <=> L-Leucine. L-Leucine + 2-Oxoglutarate <=> 4-Methyl-2-oxopentanoate + L-Glutamate (R01090, EC 2.6.1.42). Catalysed by branched-chain amino acid aminotransferase: NGM29_09545, NGM29_15605.
  4-Methyl-2-oxopentanoate => 3-Methylbutanoyl-CoA. 4-Methyl-2-oxopentanoate + CoA + NAD+ <=> 3-Methylbutanoyl-CoA + CO2 + NADH + H+ (R01651, EC 1.2.1.25). Catalysed by dihydrolipoyl dehydrogenase: lpdA.
  L-Alanine <=> Pyruvate. L-Alanine + Glyoxylate <=> Pyruvate + Glycine (R00369, EC 2.6.1.44). Catalysed by alanine-glyoxylate transaminase / serine-glyoxylate transaminase / serine-pyruvate transaminase: NGM29_14560.
  2-(2'-Methylthio)ethylmalic acid <=> 3-(2'-Methylthio)ethylmalic acid (R08620, EC 4.2.1.170). Catalysed by 3-isopropylmalate/(R)-2-methylmalate dehydratase large subunit: leuC.
  Links 2-Oxo-5-methylthiopentanoic acid and Homomethionine. 2-Oxo-5-methylthiopentanoic acid + L-Amino acid <=> Homomethionine + 2-Oxo acid (R08622, EC 2.6.1.-). Catalysed by branched-chain amino acid aminotransferase: NGM29_09545, NGM29_15605.
  2-(3'-Methylthio)propylmalic acid <=> 3-(3'-Methylthio)propylmalic acid (R08624, EC 4.2.1.170). Catalysed by 3-isopropylmalate/(R)-2-methylmalate dehydratase large subunit: leuC.
  Links 2-Oxo-6-methylthiohexanoic acid and Dihomomethionine. 2-Oxo-6-methylthiohexanoic acid + L-Amino acid <=> Dihomomethionine + 2-Oxo acid (R08626, EC 2.6.1.-). Catalysed by branched-chain amino acid aminotransferase: NGM29_09545, NGM29_15605.
  2-(4'-Methylthio)butylmalic acid <=> 3-(4'-Methylthio)butylmalic acid (R08628, EC 4.2.1.170). Catalysed by 3-isopropylmalate/(R)-2-methylmalate dehydratase large subunit: leuC.
  2-(5'-Methylthio)pentylmalic acid <=> 3-(5'-Methylthio)pentylmalic acid (R08634, EC 4.2.1.170). Catalysed by 3-isopropylmalate/(R)-2-methylmalate dehydratase large subunit: leuC.
  2-(6'-Methylthio)hexylmalic acid <=> 3-(6'-Methylthio)hexylmalic acid (R08641, EC 4.2.1.170). Catalysed by 3-isopropylmalate/(R)-2-methylmalate dehydratase large subunit: leuC.
  2-(7'-Methylthio)heptylmalic acid <=> 3-(7'-Methylthio)heptylmalic acid (R08645, EC 4.2.1.170). Catalysed by 3-isopropylmalate/(R)-2-methylmalate dehydratase large subunit: leuC.

Name of this pathway: 2-Oxocarboxylic acid metabolism - Natronosalvus rutilus
KEGG pathway sawl01210
Class: Pathway map

2-Oxocarboxylic acids, also called 2-oxo acids and alpha-keto acids, are the most elementary set of metabolites that includes pyruvate (2-oxopropanoate), 2-oxobutanoate, oxaloacetate (2-oxosuccinate) and 2-oxoglutarate. This diagram illustrates the architecture of chain extension and modification reaction modules for 2-oxocarboxylic acids. The chain extension module RM001 is a tricarboxylic pathway where acetyl-CoA derived carbon is used to extend the chain length by one. The chain modification modules RM002 (including RM032) and RM033, together with a reductive amination step (RC00006 or RC00036), generate basic and branched-chain amino acids, respectively. The modification module RM030 is used in the biosynthesis of glucosinolates, a class of plant secondary metabolites, for conversion to oxime followed by addition of thio-glucose moiety. Furthermore, the chain extension from 2-oxoadipate to 2-oxosuberate is followed by coenzyme B biosynthesis in methonogenic archaea.

Modules complete in this genome
  Valine/isoleucine biosynthesis, pyruvate => valine / 2-oxobutanoate => isoleucine (M00019)
  Citrate cycle, first carbon oxidation, oxaloacetate => 2-oxoglutarate (M00010)
  Citrate cycle, second carbon oxidation, 2-oxoglutarate => oxaloacetate (M00011)
  Ornithine biosynthesis, mediated by LysW, glutamate => ornithine (M00763)
  Isoleucine biosynthesis, pyruvate => 2-oxobutanoate (M00535)
  Leucine biosynthesis, 2-oxoisovalerate => 2-oxoisocaproate (M00432)
  Pyruvate oxidation, pyruvate => acetyl-CoA (M00307)
